model_Enovogranatense_leaf (Grupo-de-Diseno-de-Productos-y-Procesos/GEMs-E.-novogranatense): Transport (part 2 of 2)
Organism: an organism or community that the file does not name
442 reactions and 45 genes.
The model file names no subsystems; reactions are grouped by the subsystem or pathway that their identifiers have in BiGG, VMH, KEGG or MetaCyc, so a group may be only a fragment of its pathway.

- H+ [g0] <-> H+ [r0]. T_cpd00067_g0_to_cpd00067_r0, no gene assigned.
- UDP [g0] <-> UDP [r0]. T_cpd00014_g0_to_cpd00014_r0, no gene assigned.
- UMP [g0] <-> UMP [r0]. T_cpd00091_g0_to_cpd00091_r0, no gene assigned.
- CMP [g0] <-> CMP [r0]. T_cpd00046_g0_to_cpd00046_r0, no gene assigned.
- dTMP [g0] <-> dTMP [r0]. T_cpd00298_g0_to_cpd00298_r0, no gene assigned.
- H2O [compartment w0] <-> H2O [extracellular space]. T_cpd00001_w0_to_cpd00001_e0, no gene assigned.
- Phosphate [compartment w0] <-> Phosphate [extracellular space]. T_cpd00009_w0_to_cpd00009_e0, no gene assigned.
- PPi [compartment w0] <-> PPi [extracellular space]. T_cpd00012_w0_to_cpd00012_e0, no gene assigned.
- H+ [compartment w0] <-> H+ [extracellular space]. T_cpd00067_w0_to_cpd00067_e0, no gene assigned.
- NADPH [compartment w0] <-> NADPH [extracellular space]. T_cpd00005_w0_to_cpd00005_e0, no gene assigned.
- NADP [compartment w0] <-> NADP [extracellular space]. T_cpd00006_w0_to_cpd00006_e0, no gene assigned.
- Coniferol [compartment w0] <-> Coniferol [extracellular space]. T_cpd00458_w0_to_cpd00458_e0, no gene assigned.
- Ferulaldehyde [compartment w0] <-> Ferulaldehyde [extracellular space]. T_cpd01733_w0_to_cpd01733_e0, no gene assigned.
- Sinapyl alcohol [compartment w0] <-> Sinapyl alcohol [extracellular space]. T_cpd01554_w0_to_cpd01554_e0, no gene assigned.
- Sinapaldehyde [compartment w0] <-> Sinapaldehyde [extracellular space]. T_cpd03333_w0_to_cpd03333_e0, no gene assigned.
- p-Coumaryl alcohol [compartment w0] <-> p-Coumaryl alcohol [extracellular space]. T_cpd01722_w0_to_cpd01722_e0, no gene assigned.
- p-Coumaraldehyde [compartment w0] <-> p-Coumaraldehyde [extracellular space]. T_cpd03332_w0_to_cpd03332_e0, no gene assigned.
- H2O [compartment x0] <-> H2O [d0]. T_cpd00001_x0_to_cpd00001_d0, no gene assigned.
- O2 [compartment x0] <-> O2 [d0]. T_cpd00007_x0_to_cpd00007_d0, no gene assigned.
- H2O2 [compartment x0] <-> H2O2 [d0]. T_cpd00025_x0_to_cpd00025_d0, no gene assigned.
- CO2 [compartment x0] <-> CO2 [d0]. T_cpd00011_x0_to_cpd00011_d0, no gene assigned.
- H+ [compartment x0] <-> H+ [d0]. T_cpd00067_x0_to_cpd00067_d0, no gene assigned.
- D-Ribulose 1,5-bisphosphate [compartment x0] <-> D-Ribulose 1,5-bisphosphate [d0]. T_cpd00871_x0_to_cpd00871_d0, no gene assigned.
- ATP [compartment x0] <-> ATP [d0]. T_cpd00002_x0_to_cpd00002_d0, no gene assigned.
- NADH [compartment x0] <-> NADH [d0]. T_cpd00004_x0_to_cpd00004_d0, no gene assigned.
- NADPH [compartment x0] <-> NADPH [d0]. T_cpd00005_x0_to_cpd00005_d0, no gene assigned.
- ADP [compartment x0] <-> ADP [d0]. T_cpd00008_x0_to_cpd00008_d0, no gene assigned.
- CoA [compartment x0] <-> CoA [d0]. T_cpd00010_x0_to_cpd00010_d0, no gene assigned.
- Dephospho-CoA [compartment x0] <-> Dephospho-CoA [d0]. T_cpd00655_x0_to_cpd00655_d0, no gene assigned.
- UDP [compartment x0] <-> UDP [d0]. T_cpd00014_x0_to_cpd00014_d0, no gene assigned.
- UTP [compartment x0] <-> UTP [d0]. T_cpd00062_x0_to_cpd00062_d0, no gene assigned.
- Acetyl-CoA [compartment x0] <-> Acetyl-CoA [d0]. T_cpd00022_x0_to_cpd00022_d0, no gene assigned.
- Acetoacetyl-CoA [compartment x0] <-> Acetoacetyl-CoA [d0]. T_cpd00279_x0_to_cpd00279_d0, no gene assigned.
- Pyruvate [compartment x0] <-> Pyruvate [d0]. T_cpd00020_x0_to_cpd00020_d0, no gene assigned.
- L-Glutamate [compartment x0] <-> L-Glutamate [d0]. T_cpd00023_x0_to_cpd00023_d0, no gene assigned.
- 2-Oxoglutarate [compartment x0] <-> 2-Oxoglutarate [d0]. T_cpd00024_x0_to_cpd00024_d0, no gene assigned.
- L-Alanine [compartment x0] <-> L-Alanine [d0]. T_cpd00035_x0_to_cpd00035_d0, no gene assigned.
- GDP [compartment x0] <-> GDP [d0]. T_cpd00031_x0_to_cpd00031_d0, no gene assigned.
- GTP [compartment x0] <-> GTP [d0]. T_cpd00038_x0_to_cpd00038_d0, no gene assigned.
- NAD [compartment x0] <-> NAD [d0]. T_cpd00003_x0_to_cpd00003_d0, no gene assigned.
- Oxaloacetate [compartment x0] <-> Oxaloacetate [d0]. T_cpd00032_x0_to_cpd00032_d0, no gene assigned.
- L-Malate [compartment x0] <-> L-Malate [d0]. T_cpd00130_x0_to_cpd00130_d0, no gene assigned.
- L-Aspartate [compartment x0] <-> L-Aspartate [d0]. T_cpd00041_x0_to_cpd00041_d0, no gene assigned.
- Glycine [compartment x0] <-> Glycine [d0]. T_cpd00033_x0_to_cpd00033_d0, no gene assigned.
- Glyoxalate [compartment x0] <-> Glyoxalate [d0]. T_cpd00040_x0_to_cpd00040_d0, no gene assigned.
- Glycolate [compartment x0] <-> Glycolate [d0]. T_cpd00139_x0_to_cpd00139_d0, no gene assigned.
- Sulfate [compartment x0] <-> Sulfate [d0]. T_cpd00048_x0_to_cpd00048_d0, no gene assigned.
- Sulfite [compartment x0] <-> Sulfite [d0]. T_cpd00081_x0_to_cpd00081_d0, no gene assigned.
- CTP [compartment x0] <-> CTP [d0]. T_cpd00052_x0_to_cpd00052_d0, no gene assigned.
- CDP [compartment x0] <-> CDP [d0]. T_cpd00096_x0_to_cpd00096_d0, no gene assigned.
- L-Serine [compartment x0] <-> L-Serine [d0]. T_cpd00054_x0_to_cpd00054_d0, no gene assigned.
- Hydroxypyruvate [compartment x0] <-> Hydroxypyruvate [d0]. T_cpd00145_x0_to_cpd00145_d0, no gene assigned.
- L-Phenylalanine [compartment x0] <-> L-Phenylalanine [d0]. T_cpd00066_x0_to_cpd00066_d0, no gene assigned.
- Phenylpyruvate [compartment x0] <-> Phenylpyruvate [d0]. T_cpd00143_x0_to_cpd00143_d0, no gene assigned.
- L-Tyrosine [compartment x0] <-> L-Tyrosine [d0]. T_cpd00069_x0_to_cpd00069_d0, no gene assigned.
- p-hydroxyphenylpyruvate [compartment x0] <-> p-hydroxyphenylpyruvate [d0]. T_cpd00868_x0_to_cpd00868_d0, no gene assigned.
- L-Methionine [compartment x0] <-> L-Methionine [d0]. T_cpd00060_x0_to_cpd00060_d0, no gene assigned.
- Tetrahydrofolate [compartment x0] <-> Tetrahydrofolate [d0]. T_cpd00087_x0_to_cpd00087_d0, no gene assigned.
- Homocysteine [compartment x0] <-> Homocysteine [d0]. T_cpd00135_x0_to_cpd00135_d0, no gene assigned.
- Phosphate [compartment x0] <-> Phosphate [d0]. T_cpd00009_x0_to_cpd00009_d0, no gene assigned.
- Isopentenyldiphosphate [compartment x0] <-> Isopentenyldiphosphate [d0]. T_cpd00113_x0_to_cpd00113_d0, no gene assigned.
- 5-diphosphomevalonate [compartment x0] <-> 5-diphosphomevalonate [d0]. T_cpd00841_x0_to_cpd00841_d0, no gene assigned.
- dATP [compartment x0] <-> dATP [d0]. T_cpd00115_x0_to_cpd00115_d0, no gene assigned.
- dADP [compartment x0] <-> dADP [d0]. T_cpd00177_x0_to_cpd00177_d0, no gene assigned.
- Palmitoyl-CoA [compartment x0] <-> Palmitoyl-CoA [d0]. T_cpd00134_x0_to_cpd00134_d0, no gene assigned.
- Palmitate [compartment x0] <-> Palmitate [d0]. T_cpd00214_x0_to_cpd00214_d0, no gene assigned.
- PPi [compartment x0] <-> PPi [d0]. T_cpd00012_x0_to_cpd00012_d0, no gene assigned.
- AMP [compartment x0] <-> AMP [d0]. T_cpd00018_x0_to_cpd00018_d0, no gene assigned.
- Glycerate [compartment x0] <-> Glycerate [d0]. T_cpd00223_x0_to_cpd00223_d0, no gene assigned.
- dGTP [compartment x0] <-> dGTP [d0]. T_cpd00241_x0_to_cpd00241_d0, no gene assigned.
- dGDP [compartment x0] <-> dGDP [d0]. T_cpd00295_x0_to_cpd00295_d0, no gene assigned.
- dTDP [compartment x0] <-> dTDP [d0]. T_cpd00297_x0_to_cpd00297_d0, no gene assigned.
- TTP [compartment x0] <-> TTP [d0]. T_cpd00357_x0_to_cpd00357_d0, no gene assigned.
- dCTP [compartment x0] <-> dCTP [d0]. T_cpd00356_x0_to_cpd00356_d0, no gene assigned.
- dCDP [compartment x0] <-> dCDP [d0]. T_cpd00533_x0_to_cpd00533_d0, no gene assigned.
- dUTP [compartment x0] <-> dUTP [d0]. T_cpd00358_x0_to_cpd00358_d0, no gene assigned.
- dUDP [compartment x0] <-> dUDP [d0]. T_cpd00978_x0_to_cpd00978_d0, no gene assigned.
- 2-Phosphoglycolate [compartment x0] <-> 2-Phosphoglycolate [d0]. T_cpd00727_x0_to_cpd00727_d0, no gene assigned.
- 5-phosphomevalonate [compartment x0] <-> 5-phosphomevalonate [d0]. T_cpd00812_x0_to_cpd00812_d0, no gene assigned.
- L-Glutamate5-semialdehyde [compartment x0] <-> L-Glutamate5-semialdehyde [d0]. T_cpd00858_x0_to_cpd00858_d0, no gene assigned.
- 1-Pyrroline-5-carboxylate [compartment x0] <-> 1-Pyrroline-5-carboxylate [d0]. T_cpd02431_x0_to_cpd02431_d0, no gene assigned.
- 1-4-Dihydroxy-2-naphthoate [compartment x0] <-> 1-4-Dihydroxy-2-naphthoate [d0]. T_cpd02295_x0_to_cpd02295_d0, no gene assigned.
- 1,4-Dihydroxy-2-naphthoyl-CoA [compartment x0] <-> 1,4-Dihydroxy-2-naphthoyl-CoA [d0]. T_cpd11217_x0_to_cpd11217_d0, no gene assigned.
- Succinylbenzoyl-CoA [compartment x0] <-> Succinylbenzoyl-CoA [d0]. T_cpd02021_x0_to_cpd02021_d0, no gene assigned.
- L-Asparagine [compartment x0] <-> L-Asparagine [d0]. T_cpd00132_x0_to_cpd00132_d0, no gene assigned.
- L-Tryptophan [compartment x0] <-> L-Tryptophan [d0]. T_cpd00065_x0_to_cpd00065_d0, no gene assigned.
- L-Valine [compartment x0] <-> L-Valine [d0]. T_cpd00156_x0_to_cpd00156_d0, no gene assigned.
- Myristoyl-CoA [compartment x0] <-> Myristoyl-CoA [d0]. T_cpd01695_x0_to_cpd01695_d0, no gene assigned.
- Myristic acid [compartment x0] <-> Myristic acid [d0]. T_cpd03847_x0_to_cpd03847_d0, no gene assigned.
- L-Arginine [compartment x0] <-> L-Arginine [d0]. T_cpd00051_x0_to_cpd00051_d0, no gene assigned.
- Lauroyl-CoA [compartment x0] <-> Lauroyl-CoA [d0]. T_cpd01260_x0_to_cpd01260_d0, no gene assigned.
- ddca [compartment x0] <-> ddca [d0]. T_cpd01741_x0_to_cpd01741_d0, no gene assigned.
- strcoa [compartment x0] <-> strcoa [d0]. T_cpd00327_x0_to_cpd00327_d0, no gene assigned.
- ocdca [compartment x0] <-> ocdca [d0]. T_cpd01080_x0_to_cpd01080_d0, no gene assigned.
- Formate [compartment x0] <-> Formate [d0]. T_cpd00047_x0_to_cpd00047_d0, no gene assigned.
- L-Histidine [compartment x0] <-> L-Histidine [d0]. T_cpd00119_x0_to_cpd00119_d0, no gene assigned.
- L-Isoleucine [compartment x0] <-> L-Isoleucine [d0]. T_cpd00322_x0_to_cpd00322_d0, no gene assigned.
- L-Leucine [compartment x0] <-> L-Leucine [d0]. T_cpd00107_x0_to_cpd00107_d0, no gene assigned.
- L-Lysine [compartment x0] <-> L-Lysine [d0]. T_cpd00039_x0_to_cpd00039_d0, no gene assigned.
- Ornithine [compartment x0] <-> Ornithine [d0]. T_cpd00064_x0_to_cpd00064_d0, no gene assigned.
- L-Proline [compartment x0] <-> L-Proline [d0]. T_cpd00129_x0_to_cpd00129_d0, no gene assigned.
- L-Threonine [compartment x0] <-> L-Threonine [d0]. T_cpd00161_x0_to_cpd00161_d0, no gene assigned.
- Octanoyl-CoA [compartment x0] <-> Octanoyl-CoA [d0]. T_cpd01335_x0_to_cpd01335_d0, no gene assigned.
- octanoate [compartment x0] <-> octanoate [d0]. T_cpd03846_x0_to_cpd03846_d0, no gene assigned.
- Decanoate [compartment x0] <-> Decanoate [d0]. T_cpd01107_x0_to_cpd01107_d0, no gene assigned.
- Decanoyl-CoA [compartment x0] <-> Decanoyl-CoA [d0]. T_cpd03128_x0_to_cpd03128_d0, no gene assigned.
- Citrate [compartment x0] <-> Citrate [d0]. T_cpd00137_x0_to_cpd00137_d0, no gene assigned.
- Isocitrate [compartment x0] <-> Isocitrate [d0]. T_cpd00260_x0_to_cpd00260_d0, no gene assigned.
- CO [compartment x0] <-> CO [d0]. T_cpd00204_x0_to_cpd00204_d0, no gene assigned.
- H2CO3 [compartment x0] <-> H2CO3 [d0]. T_cpd00242_x0_to_cpd00242_d0, no gene assigned.
- Succinate [compartment x0] <-> Succinate [d0]. T_cpd00036_x0_to_cpd00036_d0, no gene assigned.
- Fumarate [compartment x0] <-> Fumarate [d0]. T_cpd00106_x0_to_cpd00106_d0, no gene assigned.
- Oleate [compartment x0] <-> Oleate [d0]. T_cpd00536_x0_to_cpd00536_d0, no gene assigned.
- Oleate [d0] <-> Oleate [cytosol]. TRANS-RXNAVI-26408, no gene assigned.
- cis-octadec-9-enoyl-coa [compartment x0] <-> cis-octadec-9-enoyl-coa [d0]. T_cpd16638_x0_to_cpd16638_d0, no gene assigned.
- NADP [compartment x0] <-> NADP [d0]. T_cpd00006_x0_to_cpd00006_d0, no gene assigned.
- D-threo-Isocitric acid [compartment x0] <-> D-threo-Isocitric acid [d0]. T_cpd00353_x0_to_cpd00353_d0, no gene assigned.
- Nervonic acid [compartment x0] <-> Nervonic acid [d0]. T_cpd05238_x0_to_cpd05238_d0, no gene assigned.
- Nervonoyl-CoA [compartment x0] <-> Nervonoyl-CoA [d0]. T_cpd16346_x0_to_cpd16346_d0, no gene assigned.
- 5-Methyltetrahydropteroyltri-L-glutamate [compartment x0] <-> 5-Methyltetrahydropteroyltri-L-glutamate [d0]. T_cpd02738_x0_to_cpd02738_d0, no gene assigned.
- H4PteGlu3 [compartment x0] <-> H4PteGlu3 [d0]. T_cpd23695_x0_to_cpd23695_d0, no gene assigned.
- Succinylbenzoate [compartment x0] <-> Succinylbenzoate [d0]. T_cpd01772_x0_to_cpd01772_d0, no gene assigned.
- Linoleate [compartment x0] <-> Linoleate [d0]. T_cpd01122_x0_to_cpd01122_d0, no gene assigned.
- Linoleoyl-CoA [compartment x0] <-> Linoleoyl-CoA [d0]. T_cpd01398_x0_to_cpd01398_d0, no gene assigned.
- Phosphoenolpyruvate [compartment x0] <-> Phosphoenolpyruvate [d0]. T_cpd00061_x0_to_cpd00061_d0, no gene assigned.
- L-Glutamine [compartment x0] <-> L-Glutamine [d0]. T_cpd00053_x0_to_cpd00053_d0, no gene assigned.
- cis-Aconitate [compartment x0] <-> cis-Aconitate [d0]. T_cpd00331_x0_to_cpd00331_d0, no gene assigned.
- Glycerone-phosphate [compartment x0] <-> Glycerone-phosphate [d0]. T_cpd00095_x0_to_cpd00095_d0, no gene assigned.
- Docosanoate [compartment x0] <-> Docosanoate [d0]. T_cpd05196_x0_to_cpd05196_d0, no gene assigned.
- Behenoyl-CoA [compartment x0] <-> Behenoyl-CoA [d0]. T_cpd16343_x0_to_cpd16343_d0, no gene assigned.
- 8-Amino-7-oxononanoate [compartment x0] <-> 8-Amino-7-oxononanoate [d0]. T_cpd00800_x0_to_cpd00800_d0, no gene assigned.
- ATP [cytosol] <-> ATP [compartment p0]. T_cpd00002_c0_to_cpd00002_p0, no gene assigned.
- ATP [cytosol] <-> ATP [r0]. T_cpd00002_c0_to_cpd00002_r0, no gene assigned.
- ADP [cytosol] <-> ADP [compartment p0]. T_cpd00008_c0_to_cpd00008_p0, no gene assigned.
- ADP [cytosol] <-> ADP [r0]. T_cpd00008_c0_to_cpd00008_r0, no gene assigned.
- Phosphate [cytosol] <-> Phosphate [compartment p0]. T_cpd00009_c0_to_cpd00009_p0, no gene assigned.
- Phosphate [cytosol] <-> Phosphate [r0]. T_cpd00009_c0_to_cpd00009_r0, no gene assigned.
- NAD [cytosol] <-> NAD [compartment p0]. T_cpd00003_c0_to_cpd00003_p0, no gene assigned.
- NAD [cytosol] <-> NAD [r0]. T_cpd00003_c0_to_cpd00003_r0, no gene assigned.
- NADH [cytosol] <-> NADH [compartment p0]. T_cpd00004_c0_to_cpd00004_p0, no gene assigned.
- NADH [cytosol] <-> NADH [r0]. T_cpd00004_c0_to_cpd00004_r0, no gene assigned.
- NADPH [cytosol] <-> NADPH [compartment p0]. T_cpd00005_c0_to_cpd00005_p0, no gene assigned.
- NADPH [cytosol] <-> NADPH [r0]. T_cpd00005_c0_to_cpd00005_r0, no gene assigned.
- NADP [cytosol] <-> NADP [compartment p0]. T_cpd00006_c0_to_cpd00006_p0, no gene assigned.
- NADP [cytosol] <-> NADP [r0]. T_cpd00006_c0_to_cpd00006_r0, no gene assigned.
- O2 [cytosol] <-> O2 [d0]. T_cpd00007_c0_to_cpd00007_d0, no gene assigned.
- O2 [d0] <-> O2 [cytosol]. T_cpd00007_d0_to_cpd00007_c0, no gene assigned.
- CO2 [cytosol] <-> CO2 [d0]. T_cpd00011_c0_to_cpd00011_d0, no gene assigned.
- CO2 [d0] <-> CO2 [cytosol]. T_cpd00011_d0_to_cpd00011_c0, no gene assigned.
- O2 [cytosol] <-> O2 [compartment p0]. T_cpd00007_c0_to_cpd00007_p0, no gene assigned.
- O2 [compartment p0] <-> O2 [cytosol]. T_cpd00007_p0_to_cpd00007_c0, no gene assigned.
- CO2 [cytosol] <-> CO2 [compartment p0]. T_cpd00011_c0_to_cpd00011_p0, no gene assigned.
- CO2 [compartment p0] <-> CO2 [cytosol]. T_cpd00011_p0_to_cpd00011_c0, no gene assigned.
- O2 [cytosol] <-> O2 [r0]. T_cpd00007_c0_to_cpd00007_r0, no gene assigned.
- O2 [r0] <-> O2 [cytosol]. T_cpd00007_r0_to_cpd00007_c0, no gene assigned.
- CO2 [cytosol] <-> CO2 [r0]. T_cpd00011_c0_to_cpd00011_r0, no gene assigned.
- CO2 [r0] <-> CO2 [cytosol]. T_cpd00011_r0_to_cpd00011_c0, no gene assigned.
- O2 [cytosol] <-> O2 [m0]. T_cpd00007_c0_to_cpd00007_m0, no gene assigned.
- O2 [m0] <-> O2 [cytosol]. T_cpd00007_m0_to_cpd00007_c0, no gene assigned.
- CO2 [cytosol] <-> CO2 [m0]. T_cpd00011_c0_to_cpd00011_m0, no gene assigned.
- CO2 [m0] <-> CO2 [cytosol]. T_cpd00011_m0_to_cpd00011_c0, no gene assigned.
- O2 [extracellular space] <-> O2 [cytosol]. T_cpd00007_e0_to_cpd00007_c0, no gene assigned.
- CO2 [cytosol] <-> CO2 [extracellular space]. T_cpd00011_c0_to_cpd00011_e0, no gene assigned.
- 2 CO2 [extracellular space] -> 2 CO2 [cytosol]. T_cpd00011_e0_to_cpd00011_c0, no gene assigned.
- CO2 [d0] <-> CO2 [cytosol]. T_cpd00011_d0_to_c0, no gene assigned.
- CO2 [cytosol] <-> CO2 [d0]. T_cpd00011_c0_to_d0, no gene assigned.
- CO2 [cytosol] <-> CO2 [extracellular space]. T_cpd00011_c0_to_e0, no gene assigned.
- CO2 [extracellular space] <-> CO2 [cytosol]. T_cpd00011_e0_to_c0, no gene assigned.
- Glycerone [cytosol] <-> Glycerone [r0]. T_cpd00157_c0_to_cpd00157_r0, no gene assigned.
- Glycerone [d0] <-> Glycerone [r0]. T_cpd00157_d0_to_cpd00157_r0, no gene assigned.
- Itaconyl-CoA [cytosol] <-> Itaconyl-CoA [r0]. T_cpd00416_c0_to_cpd00416_r0, no gene assigned.
- Itaconyl-CoA [r0] <-> Itaconyl-CoA [d0]. T_cpd00416_r0_to_cpd00416_d0, no gene assigned.
- Itaconyl-CoA [d0] <-> Itaconyl-CoA [r0]. T_cpd00416_d0_to_cpd00416_r0, no gene assigned.
- Deoxyuridine [cytosol] <-> Stearoyl-CoA [r0]. T_cpd00412_c0_to_cpd00412_r0, no gene assigned.
- Deoxyuridine [d0] <-> Stearoyl-CoA [r0]. T_cpd00412_d0_to_cpd00412_r0, no gene assigned.
- Choline sulfate [cytosol] <-> Choline sulfate [r0]. T_cpd00681_c0_to_cpd00681_r0, no gene assigned.
- 2-Oxoadipate [cytosol] <-> 2-Oxoadipate [r0]. T_cpd00269_c0_to_cpd00269_r0, no gene assigned.
- Styrylcarbinol [cytosol] <-> Styrylcarbinol [compartment p0]. T_cpd01595_c0_to_cpd01595_p0, no gene assigned.
- Styrylcarbinol [compartment p0] <-> Styrylcarbinol [r0]. Transport linoleate (free) p0<->r0, no gene assigned.
- Styrylcarbinol [r0] <-> Styrylcarbinol [compartment p0]. Transport linoleate r0<->p0, no gene assigned.
- Styrylcarbinol [d0] <-> Styrylcarbinol [compartment p0]. T_cpd01595_d0_to_cpd01595_p0, no gene assigned.
- Cupreine [cytosol] <-> Acetyl-ACP [compartment p0]. T_cpd03939_c0_to_cpd03939_p0, no gene assigned.
- Scopoletin [cytosol] <-> Malonyl-ACP [compartment p0]. T_cpd01209_c0_to_cpd01209_p0, no gene assigned.
- CoA [cytosol] <-> CoA [r0]. T_cpd00010_c0_to_cpd00010_r0, no gene assigned.
- H+ [cytosol] <-> H+ [r0]. T_cpd00067_c0_to_cpd00067_r0, no gene assigned.
- H2O [cytosol] <-> H2O [r0]. T_cpd00001_c0_to_cpd00001_r0, no gene assigned.
- CoA [cytosol] <-> CoA [compartment p0]. T_cpd00010_c0_to_cpd00010_p0, no gene assigned.
- H+ [cytosol] <-> H+ [compartment p0]. T_cpd00067_c0_to_cpd00067_p0, no gene assigned.
- H2O [cytosol] <-> H2O [compartment p0]. T_cpd00001_c0_to_cpd00001_p0, no gene assigned.
- Glycerol-3-phosphate [cytosol] <-> H+ [r0]. T_cpd00080_c0_to_cpd00080_r0, no gene assigned.
- Glycerol-3-phosphate [cytosol] <-> Glycerol-3-phosphate [r0]. T_met_G3P_c0_to_met_G3P_r0, no gene assigned.
- Glycerone [cytosol] <-> Glycerone [d0]. T_cpd00157_c0_to_cpd00157_d0, no gene assigned.
- phosphatidylcholine [e0] [extracellular space] <-> Glycerone [d0]. T_cpd00157_e0_to_cpd00157_d0, no gene assigned.
- Glycerol-3-phosphate [cytosol] <-> Glycerol-3-phosphate [d0]. T_cpd00080_c0_to_cpd00080_d0, no gene assigned.
- Glycerol-3-phosphate [d0] <-> H+ [r0]. T_cpd00080_d0_to_cpd00080_r0, no gene assigned.
- deoxyribose-5-phosphate [cytosol] <-> Oleoyl-CoA [d0]. T_cpd00510_c0_to_cpd00510_d0, no gene assigned.
- Oleoyl-CoA [r0] <-> Oleoyl-CoA [d0]. T_cpd00510_r0_to_cpd00510_d0, no gene assigned.
- Deoxyuridine [cytosol] <-> Deoxyuridine [d0]. T_cpd00412_c0_to_cpd00412_d0, no gene assigned.
- Phytol [cytosol] <-> Phytol [d0]. T_cpd00999_c0_to_cpd00999_d0, no gene assigned.
- Phytol [r0] <-> Phytol [d0]. T_cpd00999_r0_to_cpd00999_d0, no gene assigned.
- Maleate [cytosol] <-> Maleate [d0]. T_cpd00996_c0_to_cpd00996_d0, no gene assigned.
- Maleate [r0] <-> Maleate [d0]. T_cpd00996_r0_to_cpd00996_d0, no gene assigned.
- CTP [cytosol] <-> Ca2+ [d0]. T_cpd00063_c0_to_cpd00063_d0, no gene assigned.
- Glycerol-3-phosphate [cytosol] <-> H+ [e0] [extracellular space]. T_cpd00080_c0_to_cpd00080_e0, no gene assigned.
- Prephenate [compartment p0] <-> Prephenate [d0]. T_cpd00219_p0_to_cpd00219_d0, no gene assigned.
- Prephenate [cytosol] <-> Prephenate [d0]. T_cpd00219_c0_to_cpd00219_d0, no gene assigned.
- Palmitoyl-CoA [cytosol] <-> Palmitoyl-CoA [r0]. T_cpd00154_c0_to_cpd00154_r0, no gene assigned.
- Fe2+ [d0] <-> S-Adenosyl-L-homocysteine [cytosol]. T_cpd00021_d0_to_cpd00021_c0, no gene assigned.
- S-Adenosyl-L-homocysteine [cytosol] <-> Fe2+ [r0]. T_cpd00021_c0_to_cpd00021_r0, no gene assigned.
- Fe2+ [r0] <-> S-Adenosyl-L-homocysteine [cytosol]. T_cpd00021_r0_to_cpd00021_c0, no gene assigned.
- H2CO3 [cytosol] <-> H2CO3 [r0]. T_cpd00242_c0_to_cpd00242_r0, no gene assigned.
- H2CO3 [cytosol] <-> H2CO3 [extracellular space]. T_cpd00242_c0_to_cpd00242_e0, no gene assigned.
- Acetate [cytosol] <-> Acetate [extracellular space]. T_cpd00029_c0_to_cpd00029_e0, no gene assigned.
- Pyruvate [cytosol] <-> AMP [r0]. T_cpd00020_c0_to_cpd00020_r0, no gene assigned.
- L-Malate [r0] <-> L-Malate [cytosol]. T_cpd00130_r0_to_cpd00130_c0, no gene assigned.
- BIOT [extracellular space] -> BIOT [cytosol]. T_cpd00104_e0_to_cpd00104_c0, no gene assigned.
- TPP [extracellular space] -> TPP [cytosol]. T_cpd00056_e0_to_cpd00056_c0, no gene assigned.
- 2 H+ [m0] + 2 Cytochrome c3+ [m0] + Ubiquinol-8 [m0] <-> 4 H+ [cytosol] + 2 Cytochrome c2+ [m0] + Ubiquinone-8 [m0]. cytochrome-c reductase (ubiquinol8: 4 protons translocated) (EC 1.10.2.2), encoded by KAJ8753091.1 or KAJ8759385.1 or KAJ8773035.1. MetaNetX MNXR142538.
- O2 [m0] + 8 H+ [m0] + 4 Cytochrome c2+ [m0] <-> 2 H2O [m0] + 4 H+ [cytosol] + 4 Cytochrome c3+ [m0]. CYOO6m, no gene assigned.
- Glucosylceramide [r0] <-> Glucosylceramide [g0]. glucosylceramide transport r0<->g0, no gene assigned.
- Glucosylceramide [g0] <-> Glucosylceramide [r0]. T_cpd_glccer_g0_to_cpd_glccer_r0, no gene assigned.
- Pseudotropine [cytosol] <-> Pseudotropine [e0] [extracellular space]. T_cpd02066_c0_to_cpd02066_e0, no gene assigned.
- Pseudotropine [cytosol] <-> Pseudotropine [e0] [extracellular space]. T_cpd02066_c0_to_e0, no gene assigned.
- Pseudotropine [e0] [extracellular space] <-> Pseudotropine [cytosol]. T_cpd02066_e0_to_c0, no gene assigned.